Pathway: Glycolysis / Gluconeogenesis - Xanthomonas citri pv. citri mf20
KEGG pathway xcf00010
Organism: Xanthomonas citri pv. citri mf20 (Prokaryotes > Bacteria > other Gammaproteobacteria > Xanthomonas)
Genes are placed on KEGG's reference pathway by orthology. The organism may not use every step.
Class: Metabolism > Carbohydrate metabolism

Glycolysis (Embden-Meyerhof pathway), glucose => pyruvate (module M00001, complete in this genome):
Step 1: alpha-D-Glucose => alpha-D-Glucose 6-phosphate. ATP + alpha-D-Glucose <=> ADP + alpha-D-Glucose 6-phosphate (R01786, EC 2.7.1.2). Catalysed by glucokinase: J172_03247, J172_02220, J172_03293.
Step 2: alpha-D-Glucose 6-phosphate <=> D-Fructose 6-phosphate (R13199, EC 5.3.1.9). Catalysed by glucose-6-phosphate isomerase: J172_01936.
Step 3: D-Fructose 6-phosphate => D-Fructose 1,6-bisphosphate. ATP + D-Fructose 6-phosphate <=> ADP + D-Fructose 1,6-bisphosphate (R00756, EC 2.7.1.11). Catalysed by ATP-dependent phosphofructokinase / diphosphate-dependent phosphofructokinase: J172_03613.
Step 4: D-Fructose 1,6-bisphosphate <=> Glycerone phosphate + D-Glyceraldehyde 3-phosphate (R01068, EC 4.1.2.13). Catalysed by fructose-bisphosphate aldolase, class I: J172_03518.
Step 5: Glycerone phosphate <=> D-Glyceraldehyde 3-phosphate. D-Glyceraldehyde 3-phosphate <=> Glycerone phosphate (R01015, EC 5.3.1.1). Catalysed by triosephosphate isomerase (TIM): J172_02878.
Step 6: D-Glyceraldehyde 3-phosphate <=> 3-Phospho-D-glyceroyl phosphate. D-Glyceraldehyde 3-phosphate + Orthophosphate + NAD+ <=> 3-Phospho-D-glyceroyl phosphate + NADH + H+ (R01061, EC 1.2.1.12). Catalysed by glyceraldehyde 3-phosphate dehydrogenase (phosphorylating): J172_03526.
Step 7: 3-Phospho-D-glyceroyl phosphate <=> 3-Phospho-D-glycerate. ATP + 3-Phospho-D-glycerate <=> ADP + 3-Phospho-D-glyceroyl phosphate (R01512, EC 2.7.2.3). Catalysed by phosphoglycerate kinase: J172_03521.
Step 8: 3-Phospho-D-glycerate <=> 2-Phospho-D-glycerate. 2-Phospho-D-glycerate <=> 3-Phospho-D-glycerate (R01518, EC 5.4.2.11). Catalysed by 2,3-bisphosphoglycerate-dependent phosphoglycerate mutase: J172_03048.
Step 9: 2-Phospho-D-glycerate <=> Phosphoenolpyruvate. 2-Phospho-D-glycerate <=> Phosphoenolpyruvate + H2O (R00658, EC 4.2.1.11). Catalysed by enolase 1/2/3: J172_01864.
Step 10: Phosphoenolpyruvate => Pyruvate. ATP + Pyruvate <=> ADP + Phosphoenolpyruvate (R00200, EC 2.7.1.40). Catalysed by pyruvate kinase: J172_03519.

Pyruvate oxidation, pyruvate => acetyl-CoA (module M00307, complete in this genome):
Step 1: Pyruvate + Thiamin diphosphate => 2-(alpha-Hydroxyethyl)thiamine diphosphate. Pyruvate + Thiamin diphosphate <=> 2-(alpha-Hydroxyethyl)thiamine diphosphate + CO2 (R00014, EC 1.2.4.1). Catalysed by pyruvate dehydrogenase E1 component: J172_00689.
Step 2: 2-(alpha-Hydroxyethyl)thiamine diphosphate + Enzyme N6-(lipoyl)lysine <=> [Dihydrolipoyllysine-residue acetyltransferase] S-acetyldihydrolipoyllysine + Thiamin diphosphate (R03270, EC 1.2.4.1). Catalysed by pyruvate dehydrogenase E1 component: J172_00689.
Step 3: [Dihydrolipoyllysine-residue acetyltransferase] S-acetyldihydrolipoyllysine <=> Acetyl-CoA + Enzyme N6-(dihydrolipoyl)lysine. Acetyl-CoA + Enzyme N6-(dihydrolipoyl)lysine <=> CoA + [Dihydrolipoyllysine-residue acetyltransferase] S-acetyldihydrolipoyllysine (R02569, EC 2.3.1.12). Catalysed by pyruvate dehydrogenase E2 component (dihydrolipoyllysine-residue acetyltransferase): J172_03836.
* Alternative to steps 1-3: Pyruvate => Acetyl-CoA. Pyruvate + CoA + NAD+ <=> Acetyl-CoA + CO2 + NADH + H+ (R00209, EC 1.2.1.104). Catalysed by pyruvate dehydrogenase E1 component: J172_00689; dihydrolipoyl dehydrogenase: J172_03834, J172_01676; pyruvate dehydrogenase E2 component (dihydrolipoyllysine-residue acetyltransferase): J172_03836.
Step 4: Enzyme N6-(dihydrolipoyl)lysine <=> Enzyme N6-(lipoyl)lysine. Enzyme N6-(dihydrolipoyl)lysine + NAD+ <=> Enzyme N6-(lipoyl)lysine + NADH + H+ (R07618, EC 1.8.1.4). Catalysed by dihydrolipoyl dehydrogenase: J172_03834, J172_01676.

Further reactions:
* D-Fructose 1,6-bisphosphate => D-Fructose 6-phosphate. D-Fructose 1,6-bisphosphate + H2O <=> D-Fructose 6-phosphate + Orthophosphate (R00762, EC 3.1.3.11). Catalysed by fructose-1,6-bisphosphatase I: J172_00229.
* alpha-D-Glucose <=> beta-D-Glucose (R01602, EC 5.1.3.3). Catalysed by aldose 1-epimerase: J172_01420.
* beta-D-Glucose => beta-D-Glucose 6-phosphate. ATP + beta-D-Glucose <=> ADP + beta-D-Glucose 6-phosphate (R01600, EC 2.7.1.2). Catalysed by glucokinase: J172_03247, J172_02220, J172_03293.
* alpha-D-Glucose 6-phosphate <=> beta-D-Glucose 6-phosphate (R02739, EC 5.1.3.15, 5.3.1.9). Catalysed by glucose-6-phosphate 1-epimerase: J172_04468; glucose-6-phosphate isomerase: J172_01936.
* alpha-D-Glucose 6-phosphate <=> beta-D-Fructose 6-phosphate (R02740, EC 5.3.1.9). Catalysed by glucose-6-phosphate isomerase: J172_01936.
* D-Fructose 6-phosphate <=> D-Fructose 1,6-bisphosphate. Diphosphate + D-Fructose 6-phosphate <=> Orthophosphate + D-Fructose 1,6-bisphosphate (R00764, EC 2.7.1.90). Catalysed by ATP-dependent phosphofructokinase / diphosphate-dependent phosphofructokinase: J172_03613.
* Pyruvate <=> Phosphoenolpyruvate. ATP + Pyruvate + H2O <=> AMP + Phosphoenolpyruvate + Orthophosphate (R00199, EC 2.7.9.2). Catalysed by pyruvate, water dikinase: J172_02191.
* Acetate => Acetyl-CoA. ATP + Acetate + CoA <=> AMP + Diphosphate + Acetyl-CoA (R00235, EC 6.2.1.1). Catalysed by acetyl-CoA synthetase: J172_04349.
* Acetaldehyde <=> Acetate. Acetaldehyde + NAD+ + H2O <=> Acetate + NADH + H+ (R00710, EC 1.2.1.3). Catalysed by aldehyde dehydrogenase (NAD+): J172_04410, J172_01000.
* Acetaldehyde <=> Acetate. Acetaldehyde + NADP+ + H2O <=> Acetate + NADPH + H+ (R00711, EC 1.2.1.-). Catalysed by aldehyde dehydrogenase: J172_00234.
* Ethanol <=> Acetaldehyde. Ethanol + NADP+ <=> Acetaldehyde + NADPH + H+ (R00746, EC 1.1.1.2). Catalysed by alcohol dehydrogenase (NADP+): J172_00135.
* Ethanol <=> Acetaldehyde. Ethanol + NAD+ <=> Acetaldehyde + NADH + H+ (R00754, EC 1.1.1.1). Catalysed by alcohol dehydrogenase: J172_02999; S-(hydroxymethyl)glutathione dehydrogenase / alcohol dehydrogenase: J172_00764, J172_00848.
* D-Glucose 1-phosphate => alpha-D-Glucose. D-Glucose 1-phosphate + H2O <=> alpha-D-Glucose + Orthophosphate (R00947, EC 3.1.3.10). Catalysed by glucose-1-phosphatase: J172_03603.
* D-Glucose 1-phosphate <=> alpha-D-Glucose 6-phosphate (R00959, EC 5.4.2.2). Catalysed by phosphomannomutase / phosphoglucomutase: J172_03754, J172_04081.
* Salicin 6-phosphate => beta-D-Glucose 6-phosphate. Salicin 6-phosphate + H2O <=> Salicyl alcohol + beta-D-Glucose 6-phosphate (R05134, EC 3.2.1.86). Catalysed by 6-phospho-beta-glucosidase: J172_03258.
* Arbutin 6-phosphate => beta-D-Glucose 6-phosphate. Arbutin 6-phosphate + H2O <=> Hydroquinone + beta-D-Glucose 6-phosphate (R05133, EC 3.2.1.86). Catalysed by 6-phospho-beta-glucosidase: J172_03258.

Modules complete in this genome:
* Glycolysis, core module involving three-carbon compounds (M00002)
* Glycolysis (Embden-Meyerhof pathway), glucose => pyruvate (M00001)
* Pyruvate oxidation, pyruvate => acetyl-CoA (M00307)
